P3_B12 (Mvgnu/glyclact): Metabolite Repair
Organism: an organism or community that the file does not name
6 reactions and 1 gene.
The model file names no subsystems; reactions are grouped by the subsystem or pathway that their identifiers have in BiGG, VMH, KEGG or MetaCyc, so a group may be only a fragment of its pathway.

- H2O + NADH → (R)-NADHX in the cytosol. NADH hydratase, spontaneous (no gene).
- Adenosine 5'-(3-{5-[(2S)-5-carbamoyl-2-hydroxy-3,4-dihydropyridin-1-yl]-5-deoxy-?-D-ribofuranosyl} dihydrogen diphosphate) ⇌ (R)-NADHX in the cytosol. NADHX epimerase, encoded by FGFGBCHD_00275.
- ADP + Adenosine 5'-(3-{5-[(2S)-5-carbamoyl-2-hydroxy-3,4-dihydropyridin-1-yl]-5-deoxy-?-D-ribofuranosyl} dihydrogen diphosphate) → AMP + H+ + NADH + Phosphate in the cytosol. NADHX dehydratase, encoded by FGFGBCHD_00275.
- H2O + NADPH → (R)-NADPHX in the cytosol. NADPH hydratase, spontaneous (no gene).
- (R)-NADPHX ⇌ (S)-NADPHX in the cytosol. NADPHX epimerase, encoded by FGFGBCHD_00275.
- ADP + (S)-NADPHX → AMP + H+ + NADPH + Phosphate in the cytosol. NADPHX dehydratase, encoded by FGFGBCHD_00275.